Citrate cycle (TCA cycle) in Bacteroides stercoris
Subsystem of 46506.2062 (emmamglass/PATHGENN), a genome-scale metabolic model of Bacteroides stercoris. It holds 9 reactions and 14 genes.
The model file names no subsystems; reactions are grouped by the subsystem or pathway that their identifiers have in BiGG, VMH, KEGG or MetaCyc, so a group may be only a fragment of its pathway.
The model names genes by KEGG entries, such as caba:SBC2_75270. These are probably homologs, not this organism's own genes.

reaction | equation | compartment | EC | gene rule | PMID
Complex_II | Succinate + Q ⇌ QH2 + Fumarate | cytosol | 1.3.5.1 | caba:SBC2_75270 or bun:Bun01g_06430 or lre:Lreu_1530 or bhl:Bache_0807 or bun:Bun01g_06440 | -
Fumarate Hydratase | L-Malate ⇌ H2O + Fumarate | cytosol | 4.2.1.2 | bhl:Bache_1195 | -
Malate Dehydrogenase (Nad) | L-Malate + NAD ⇌ NADH + Oxaloacetate + H+ | cytosol | 1.1.1.299, 1.1.1.37 | bun:Bun01g_02910 or bun:Bun01g_01180 | -
Citrate Synthase | H2O + Acetyl-CoA + Oxaloacetate → Citrate + CoA + H+ | cytosol | 2.3.3.1, 2.3.3.16, 2.3.3.3 | bun:Bun01g_37700 | -
Aconitate Hydratase | Citrate ⇌ H2O + cis-Aconitate | cytosol | 4.2.1.3, 4.2.1.4 | bis:DXK01_022200 | -
Aconitate Hydratase, Cytoplasmic, Putative / Citrate Hydro-Lyase/Aconitase, Putative | cis-Aconitate + H2O ⇌ Isocitrate | cytosol | 4.2.1.3 | bis:DXK01_022200 | -
Isocitrate:Nadp+ Oxidoreductase | Isocitrate + NADP ⇌ NADPH + H+ + Oxalosuccinate | cytosol | 1.1.1.42 | bun:Bun01g_37710 | -
IDH (ambiguous) | Oxalosuccinate + H+ → CO2 + 2-Oxoglutarate | cytosol | 1.1.1.42, 4.1.1.- | bun:Bun01g_37710 | -
Pyruvic Carboxylase | ATP + Pyruvate + H2CO3 → ADP + Phosphate + Oxaloacetate + H+ | cytosol | 6.4.1.1 | crx:CRECT_0496 or bcel:BcellWH2_00623 or bun:Bun01g_18980 | -

Genes: caba:SBC2_75270, bun:Bun01g_06430, lre:Lreu_1530, bhl:Bache_0807, bun:Bun01g_06440, bun:Bun01g_02910, bun:Bun01g_01180, crx:CRECT_0496, bcel:BcellWH2_00623, bun:Bun01g_18980, bun:Bun01g_37700, bun:Bun01g_37710, bis:DXK01_022200, bhl:Bache_1195